SRR9220700.asm1 (Gibbons-Lab/2021_microbiome_course_data): Glycine, serine and threonine metabolism
Organism: an organism or community that the file does not name
5 reactions and 10 genes.
The model file names no subsystems; reactions are grouped by the subsystem or pathway that their identifiers have in BiGG, VMH, KEGG or MetaCyc, so a group may be only a fragment of its pathway.

1. CHOLD3
   Choline + NADP+ → Betaine aldehyde + H+ + NADPH  (cytosol)
   Genes: k141_4_15 or k141_80_43

2. Betaine-aldehyde dehydrogenase, EC 1.2.1.8
   Betaine aldehyde + H2O + NAD+ → Glycine betaine + 2 H+ + NADH  (cytosol)
   Genes: k141_47_72 or k141_80_4

3. Glycine-cleavage complex, EC 1.4.4.2
   Glycine + H+ + Lipoylprotein S2X → S Aminomethyldihydrolipoylprotein CH6NS2X + CO2  (cytosol)
   Genes: k141_33_150 or k141_71_44

4. 2-Oxobutanoate dehydrogenase, cytosolic
   2-Oxobutanoate + CoA + NAD+ → CO2 + NADH + Propanoyl-CoA  (cytosol)
   Genes: (k141_71_41 and k141_71_42 and k141_71_43) or (k141_71_41 and k141_71_42 and k141_71_43 and k141_71_44)

5. Serine racemase, EC 5.1.1.10, 5.1.1.18
   L-Serine ⇌ D-Serine  (cytosol)
   Genes: k141_80_58

Genes: k141_47_72, k141_80_4, k141_4_15, k141_80_43, k141_33_150, k141_71_44, k141_71_41, k141_71_42, k141_71_43, k141_80_58